Transport, Outer Membrane in Lachnoanaerobaculum saburreum DNF00896
Subsystem of EMBL GEMs Lachnoanaerobaculum saburreum DNF00896, a genome-scale metabolic model of Lachnoanaerobaculum saburreum DNF00896. It holds 3 reactions.
The model file names no subsystems; reactions are grouped by the subsystem or pathway that their identifiers have in BiGG, VMH, KEGG or MetaCyc, so a group may be only a fragment of its pathway.

1. Fe-enterobactin transport via ton system (extracellular) (FEENTERtonex)
   Fe-enterobactin [extracellular space] + H+ [periplasm] -> H+ [cytosol] + Fe-enterobactin [periplasm]

2. Guanine transport via diffusion (extracellular to periplasm) (GUAtex)
   Guanine [extracellular space] <-> Guanine [periplasm]

3. Tetradecenoate transport via facilitated irreversible diffusion (extracellular to periplasm) (TTDCEAtexi)
   Tetradecenoate (n-C14:1) [extracellular space] -> Tetradecenoate (n-C14:1) [periplasm]